ppGpp biosynthesis in an organism or community that the file does not name
Subsystem of SRR22360834_bin.7 (ParkinsonLab/Chicken_microbiome), a genome-scale metabolic model of an organism or community that the file does not name. It holds 3 reactions and 1 gene.

- ATP + GTP -> AMP + 2 H+ + Guanosine 5'-triphosphate,3'-diphosphate in the cytosol. ATP:GTP 3'-diphosphotransferase (EC 2.7.6.5), encoded by k141_23203_1871_3982.
- ATP + GDP -> AMP + 2 H+ + Guanosine 3',5'-bis(diphosphate) in the cytosol. GDP diphosphokinase (EC 2.7.6.5), encoded by k141_23203_1871_3982.
- H2O + Guanosine 3',5'-bis(diphosphate) -> PPi + GDP in the cytosol. guanosine-3',5'-bis(diphosphate) 3'-diphosphohydrolase (EC 3.1.7.2), encoded by k141_23203_1871_3982.